One subsystem of AGORA2 Helicobacter pylori GAM254Ai, a genome-scale metabolic model of Helicobacter pylori GAM254Ai, version 2.01: 7 reactions and 10 genes.
Reactions are grouped by the subsystem they have in other AGORA2 strains.

1. ATP:branched-chain-fatty-acid 1-phosphotransferase
   ATP + H+ + Isobutyrate, 2-Methylpropanoate <=> 2-Methylpropanoyl phosphate + ADP  (cytoplasm)
   Genes: WP_001939139.1

2. (S)-Methylmalonyl-CoA hydrolase
   H2O + (S)-methylmalonyl-CoA(5-) <=> Methylmalonate + CoA + H+  (cytoplasm)
   Genes: HMPREF1415_RS08780

3. 3-Oxopropanoate:NADP+ oxidoreductase (decarboxylating, CoA-acetylating)
   CoA + 3-oxopropanoate + NADP+ <=> H+ + Malonyl-CoA + NADPH  (cytoplasm)
   Genes: WP_001951522.1 or HMPREF1415_RS08480

4. Malonyl CoA pyruvate carboxytransferase
   Malonyl-CoA + Pyruvate <=> Acetyl-CoA + Oxaloacetate  (cytoplasm)
   Genes: HMPREF1415_RS05475 or WP_001951059.1

5. S 2 Methyl 3 oxopropanoyl CoA pyruvate carboxyltransferase
   (S)-methylmalonyl-CoA(5-) + Pyruvate <=> Oxaloacetate + Propanoyl-CoA  (cytoplasm)
   Genes: WP_001951059.1 or HMPREF1415_RS05475

6. Phosphate acetyltransferase, EC 2.3.1.8
   phosphate + Propanoyl-CoA => CoA + Propanoyl phosphate  (cytoplasm)
   Genes: HMPREF1415_RS02810 or WP_025453577.1

7. Propionate kinase, EC 2.7.2.1
   ADP + Propanoyl phosphate <=> ATP + Propionate  (cytoplasm)
   Genes: HMPREF1415_RS02815 or WP_001950640.1

Subsystem: Propanoate metabolism